Pentose phosphate pathway in Spiroplasma turonicum
Subsystem of KBase model GCF_001262715.1, a genome-scale metabolic model of Spiroplasma turonicum. It holds 5 reactions and 5 genes.
The model file names no subsystems; reactions are grouped by the subsystem or pathway that their identifiers have in BiGG, VMH, KEGG or MetaCyc, so a group may be only a fragment of its pathway.

reaction | equation | compartment | EC | gene rule | PMID
2-deoxy-D-ribose-5-phosphate acetaldehyde-lyase (D-glyceraldehyde-3-phosphate-forming) | deoxyribose-5-phosphate ⇌ Acetaldehyde + Glyceraldehyde3-phosphate | cytosol | 4.1.2.4 | STURON_RS02140 | -
Sedoheptulose-7-phosphate:D-glyceraldehyde-3-phosphate glycolaldehyde transferase | Glyceraldehyde3-phosphate + Sedoheptulose7-phosphate ⇌ ribose-5-phosphate + D-Xylulose5-phosphate | cytosol | 2.2.1.1 | STURON_RS02630 | -
D-ribose-5-phosphate aldose-ketose-isomerase | ribose-5-phosphate ⇌ D-Ribulose5-phosphate | cytosol | 5.3.1.6 | STURON_RS00225 | -
D-Ribulose-5-phosphate 3-epimerase | D-Ribulose5-phosphate ⇌ D-Xylulose5-phosphate | cytosol | 5.1.3.1 | STURON_RS01025 | -
ATP:D-ribose-5-phosphate diphosphotransferase | ATP + ribose-5-phosphate ⇌ AMP + H+ + PRPP | cytosol | 2.7.6.1 | STURON_RS05515 | -